map00760 in Lactiplantibacillus plantarum WCFS1
Subsystem of AU1 (SystemsBioinformatics/pub-data), a genome-scale metabolic model of Lactiplantibacillus plantarum WCFS1. It holds 19 reactions and 20 genes.

1. L-aspartate oxidase (ASPO2), EC 1.4.1.21
   NAD+ + L-Aspartate -> Iminoaspartate + NADH + 2 H+  (cytosol)
   Genes: (lp_1113) or (lp_0952) or (lp_0055) or (lp_2733) or (lp_2732) or (lp_3244) or (lp_0244) or (lp_3491) or (lp_0127) or (lp_1425) or (lp_1424)

2. Purine nucleoside phosphorylase (PNP), EC 2.4.2, 2.4.2.1
   Phosphate + N Ribosylnicotinamide C11H15N2O5 <-> Alpha-D-Ribose 1-phosphate + H+ + Nicotinamide  (cytosol)
   Genes: lp_0125

3. Nicotinamidase (NNAM), EC 3.5.1.19
   H2O + Nicotinamide -> Ammonium + Nicotinate  (cytosol)
   Genes: lp_2612

4. Purine-nucleoside phosphorylase (Xanthosine) (PUNP7), EC 2.4.2.-, 2.4.2.1
   Phosphate + Xanthosine <-> Alpha-D-Ribose 1-phosphate + Xanthine  (cytosol)
   Genes: lp_0125

5. Purine-nucleoside phosphorylase (Adenosine) (PUNP1), EC 2.4.2.1
   Phosphate + Adenosine <-> Alpha-D-Ribose 1-phosphate + Adenine  (cytosol)
   Genes: lp_0125

6. Purine-nucleoside phosphorylase (Deoxyadenosine) (PUNP2), EC 2.4.2.1
   Deoxyadenosine + Phosphate <-> Adenine + 2-Deoxy-D-ribose 1-phosphate  (cytosol)
   Genes: lp_0125

7. L-aspartate oxidase (ASPO6), EC 1.4.3.16
   O2 + L-Aspartate -> Hydrogen peroxide + Iminoaspartate + H+  (cytosol)
   Genes: (lp_0952) or (lp_0055) or (lp_3125) or (lp_1113) or (lp_2733) or (lp_2732) or (lp_3244) or (lp_0244) or (lp_3491) or (lp_0127) or (lp_1425) or (lp_1424)

8. 5'-nucleotidase (XMP) (NTD10), EC 3.1.3.5
   H2O + Xanthosine 5'-phosphate -> Xanthosine + Phosphate  (cytosol)
   Genes: lp_3400

9. Nicotinamide-nucleotide adenylyltransferase (NMNAT), EC 2.7.7.1, 2.7.7.18
   ATP C10H12N5O13P3 + H+ + NMN C11H14N2O8P -> Diphosphate + NAD+  (cytosol)
   Genes: lp_1530

10. Succinate-semialdehyde dehydrogenase (NAD) (SSALx), EC 1.2.1.16, 1.2.1.24
   Succinic semialdehyde + NAD+ + H2O -> 2 H+ + NADH + Succinate  (cytosol)
   Genes: lp_2548

11. Succinate-semialdehyde dehydrogenase (NADP) (SSALy), EC 1.2.1.16, 1.2.1.79
   H2O + Succinic semialdehyde + NADP+ -> Succinate + NADPH + 2 H+  (cytosol)
   Genes: lp_3092

12. 5'-nucleotidase (GMP) (NTD9), EC 3.1.3.5
   H2O + GMP C10H12N5O8P -> Guanosine + Phosphate  (cytosol)
   Genes: lp_3400

13. 5'-nucleotidase (AMP) (NTD7), EC 3.1.3.5
   AMP C10H12N5O7P + H2O -> Adenosine + Phosphate  (cytosol)
   Genes: lp_3400

14. 5'-nucleotidase (UMP) (NTD2), EC 3.1.3.5
   UMP C9H11N2O9P + H2O -> Uridine + Phosphate  (cytosol)
   Genes: lp_3400

15. L-aspartate oxidase (ASPO2y), EC 1.4.1.21
   L-Aspartate + NADP+ -> 2 H+ + Iminoaspartate + NADPH  (cytosol)
   Genes: (lp_1113) or (lp_0952) or (lp_0055) or (lp_2733) or (lp_2732) or (lp_3244) or (lp_0244) or (lp_3491) or (lp_0127) or (lp_1425) or (lp_1424)

16. Nicotinate-nucleotide adenylyltransferase (NNATr), EC 2.7.7.1, 2.7.7.18
   ATP C10H12N5O13P3 + H+ + Nicotinate D-ribonucleotide <-> Deamino-NAD+ + Diphosphate  (cytosol)
   Genes: lp_1530

17. NAD synthase (nh3) (NADS1), EC 6.3.1.5, 6.3.5.1
   Ammonium + ATP C10H12N5O13P3 + Deamino-NAD+ -> NAD+ + H+ + AMP C10H12N5O7P + Diphosphate  (cytosol)
   Genes: lp_0566

18. Nicotinate-mononucleotide adenylyltransferase (NADS2), EC 6.3.5.1
   Deamino-NAD+ + L-Glutamine + H2O + ATP C10H12N5O13P3 -> Diphosphate + L-Glutamate + NAD+ + H+ + AMP C10H12N5O7P  (cytosol)
   Genes: lp_0566

19. NAD kinase (NADK), EC 2.7.1.23
   ATP C10H12N5O13P3 + NAD+ -> ADP C10H12N5O10P2 + H+ + NADP+  (cytosol)
   Genes: lp_2222

Genes: lp_1113, lp_0952, lp_0055, lp_2733, lp_2732, lp_3244, lp_0244, lp_3491, lp_0127, lp_1425, lp_1424, lp_0125, lp_3125, lp_3400, lp_1530, lp_2548, lp_3092, lp_0566, lp_2612, lp_2222